Fructose and mannose metabolism in Blautia nov ERR1022339
Subsystem of AGORA2 Blautia nov ERR1022339, a genome-scale metabolic model of Blautia nov ERR1022339, version 2.01. It holds 5 reactions and 14 genes.

- D-Fructose 1-phosphate <=> Dihydroxyacetone phosphate + D-Glyceraldehyde in the cytosol. D-Fructose 1-Phosphate D-Glyceraldehyde-3-Phosphate-Lyase (EC 4.1.2.13), encoded by ERR1022339.contigs.RAST.CDS.1544 or ERR1022339.contigs.RAST.CDS.1466 or ERR1022339.contigs.RAST.CDS.3362 or ERR1022339.contigs.RAST.CDS.3192 or ERR1022339.contigs.RAST.CDS.1532 or ERR1022339.contigs.RAST.CDS.3222.
- L-fucose <=> L-fuculose in the cytosol. L-fucose isomerase (EC 5.3.1.25), encoded by ERR1022339.contigs.RAST.CDS.1550.
- ATP + D-Fructose => ADP + D-Fructose 6-phosphate + proton in the cytosol. Hexokinase (D-Fructose:ATP) (EC 2.7.1.1, 2.7.1.4), encoded by ERR1022339.contigs.RAST.CDS.2135 or ERR1022339.contigs.RAST.CDS.3250.
- Water + mannotriose (beta-1,4) <=> D-Galactose + Melibiose in the cytosol. Alpha-galactosidase (EC 3.2.1.22), encoded by ERR1022339.contigs.RAST.CDS.2575 or ERR1022339.contigs.RAST.CDS.2574 or ERR1022339.contigs.RAST.CDS.2675 or ERR1022339.contigs.RAST.CDS.2573.
- ATP + L-Rhamnulose => ADP + proton + L-Rhamnulose 1-phosphate in the cytosol. rhamnulokinase (EC 2.7.1.5), encoded by ERR1022339.contigs.RAST.CDS.1524.

Genes: ERR1022339.contigs.RAST.CDS.1544, ERR1022339.contigs.RAST.CDS.1466, ERR1022339.contigs.RAST.CDS.3362, ERR1022339.contigs.RAST.CDS.3192, ERR1022339.contigs.RAST.CDS.1532, ERR1022339.contigs.RAST.CDS.3222, ERR1022339.contigs.RAST.CDS.1550, ERR1022339.contigs.RAST.CDS.2135, ERR1022339.contigs.RAST.CDS.3250, ERR1022339.contigs.RAST.CDS.2575, ERR1022339.contigs.RAST.CDS.2574, ERR1022339.contigs.RAST.CDS.2675, ERR1022339.contigs.RAST.CDS.2573, ERR1022339.contigs.RAST.CDS.1524